102148.0 (lanl/friendlyNets): Nicotinate and nicotinamide metabolism
Organism: Solobacterium moorei
11 reactions and 11 genes.
The model file names no subsystems; reactions are grouped by the subsystem or pathway that their identifiers have in BiGG, VMH, KEGG or MetaCyc, so a group may be only a fragment of its pathway.

1. NAD+ phosphohydrolase (rxn00076_c0), EC 3.6.1.22, 3.6.1.9
   H2O + NAD -> AMP + 2 H+ + Nicotinamide ribonucleotide  (cytosol)
   Genes: WP_118764385.1

2. Nicotinamide ribonucleotide phosphohydrolase (rxn01670_c0), EC 3.1.3.5
   Nicotinamide ribonucleotide + H2O -> N-Ribosylnicotinamide + Phosphate  (cytosol)
   Genes: WP_118764407.1 or WP_181978113.1 or WP_118764153.1

3. N-Ribosylnicotinamide:orthophosphate ribosyltransferase (rxn01646_c0), EC 2.4.2.1
   Phosphate + N-Ribosylnicotinamide <-> H+ + Nicotinamide + Ribose 1-phosphate  (cytosol)
   Genes: deoD or WP_118764437.1

4. Nicotinamide amidohydrolase (rxn00938_c0), EC 3.5.1.19, 3.5.1.4
   Nicotinamide + H2O -> Niacin + NH3  (cytosol)
   Genes: RGT18_RS08500

5. nicotinic acid mononucleotide pyrophosphorylase (rxn08981_c0), EC 2.4.2.11, 6.3.4.21
   H2O + ATP + PRPP + Niacin -> ADP + Phosphate + PPi + H+ + Nicotinate ribonucleotide  (cytosol)
   Genes: WP_006525562.1

6. Nicotinate D-ribonucleotide phosphohydrolase (rxn02400_c0), EC 3.1.3.5
   Nicotinate ribonucleotide + H2O -> Nicotinate D-ribonucleoside + Phosphate  (cytosol)
   Genes: WP_118764407.1 or WP_181978113.1 or WP_118764153.1 or WP_118765237.1

7. Nicotinate D-ribonucleoside:orthophosphate ribosyltransferase (rxn01647_c0), EC 2.4.2.1
   Phosphate + Nicotinate D-ribonucleoside <-> H+ + Niacin + Ribose 1-phosphate  (cytosol)
   Genes: deoD

8. Nicotinate D-ribonucleotide:diphosphate phosphoribosyltransferase (rxn01265_c0), EC 2.4.2.11
   PPi + Nicotinate ribonucleotide <-> PRPP + Niacin  (cytosol)
   Genes: WP_006525562.1

9. ATP:NAD+ 2'-phosphotransferase (rxn00077_c0), EC 2.7.1.23
   ATP + NAD -> NADP + ADP + H+  (cytosol)
   Genes: WP_118764083.1

10. deamido-NAD+:ammonia ligase (AMP-forming) (rxn00138_c0), EC 6.3.1.5, 6.3.5.1
   Deamido-NAD + ATP + NH3 -> NAD + PPi + AMP + 2 H+  (cytosol)
   Genes: WP_118765211.1

11. NADP+ 2'-phosphohydrolase (rxn00088_c0), EC 3.1.3.-, 3.1.3.2
   H2O + NADP -> NAD + Phosphate  (cytosol)